SRR9205826.asm1 (Gibbons-Lab/2021_microbiome_course_data), a genome-scale metabolic model of an organism or community that the file does not name: subsystems with one or two reactions
The model file names no subsystems; reactions are grouped by the subsystem or pathway that their identifiers have in BiGG, VMH, KEGG or MetaCyc, so a group may be only a fragment of its pathway.

1 2 Propanediol Catabolism
- (R)-Propane-1,2-diol => H2O + Propanal in the cytosol. R Propane 1 2 diol dehydratase, no gene assigned.

Alternate Carbon
- H+ + L-Lactaldehyde + NADPH <=> 1,3-Propanediol + NADP+ in the cytosol. 1,3-propanediol dehydrogenase, encoded by k141_52_90.

Pantothenate and CoA biosynthesis
- 2-Dehydropantoate <=> 3-Methyl-2-oxobutanoate + Formaldehyde in the cytosol. 2-dehydropantoate formaldehyde-lyase (3-methyl-2-oxobutanoate-forming) (EC 2.1.2.11, 4.1.2.12), encoded by k141_75_75.
- Beta-Alanine + ATP + (R)-Pantoate => AMP + H+ + (R)-Pantothenate + Diphosphate in the cytosol. Pantoate---beta-alanine ligase (EC 6.3.2.1), encoded by k141_39_80.

Ubiquinone and other terpenoid-quinone biosynthesis
- 2-Oxoglutarate + H+ + Isochorismate <=> 2-Succinyl-6-hydroxy-2,4-cyclohexadiene-1-carboxylate + CO2 + Pyruvate in the cytosol. 2 succinyl 6 hydroxy 2 4 cyclohexadiene 1 carboxylate synthase (EC 2.2.1.9, 2.5.1.64, 4.1.1.71, 4.1.3.-, 4.2.99.20), encoded by k141_16_38.
- All-trans-Heptaprenyl diphosphate + Isopentenyl diphosphate => All-trans-Octaprenyl diphosphate + Diphosphate in the cytosol. R05611, encoded by k141_33_10.

Benzoate degradation
- CoA + 3-Oxoadipyl-CoA => Acetyl-CoA + Succinyl-CoA in the cytosol. 3-oxoadipyl-CoA thiolase (EC 2.3.1.16, 2.3.1.174), no gene assigned.
- 4-Carboxymuconolactone + H+ => 5-Oxo-4,5-dihydrofuran-2-acetate + CO2 in the cytosol. 4 carboxymuconolactone decarboxylase (EC 4.1.1.44), encoded by k141_27_79.

Pentose and glucuronate interconversions
- Alpha-L-Arabinan (3 subunits) + 2 H2O => 3 L-Arabinose in the extracellular space. Alpha-N-arabinofuranosidase, encoded by k141_20_87.
- L-Arabinose + H+ + NADPH => L Arabinitol + NADP+ in the cytosol. Arabinose reductase (EC 1.1.1.2, 1.1.1.21), encoded by k141_54_57.

Alternate Carbon, Butanediol Metabolism
- R Acetoin + CoA + NAD+ => Acetaldehyde + Acetyl-CoA + H+ + NADH in the cytosol. Acetoin dehydrogenase, encoded by k141_14_32 and k141_33_97.

aminophosphonate metabolism
- 2-Aminoethylphosphonate + Pyruvate => Phosphonoacetaldehyde + L-Alanine + H+ in the cytosol. 2 aminoethylphosphonate pyruvate transaminase (EC 2.6.1.37), encoded by k141_29_152.
- Phosphonoacetaldehyde + H2O => Acetaldehyde + Phosphate in the cytosol. Phosphonoacetaldehyde hydrolase (EC 3.11.1.1), encoded by k141_29_152 or k141_29_153 or k141_57_202.

Phosphonate and phosphinate metabolism
- 2-Aminoethylphosphonate + Pyruvate <=> L-Alanine + Phosphonoacetaldehyde + H+ in the cytosol. 2 aminoethylphosphonate pyruvate transaminase, encoded by k141_29_152.
- H2O + Phosphonoacetaldehyde => Acetaldehyde + Phosphate in the cytosol. Phosphonoacetaldehyde hydrolase, encoded by k141_29_153.

Coenzymes and prosthetic groups
- 5-amino-1-(5-phospho-D-ribosyl)imidazole + H2O => 4-Amino-5-hydroxymethyl-2-methylpyrimidine + Glycolaldehyde + 0.5 O2 + Phosphate in the cytosol. 4 amino 5 hydroxymethyl 2 methylpyrimidine synthetase, encoded by k141_52_261.
- Dethiobiotin + 2 Sulfur => Biotin + Hydrogen sulfide in the cytosol. Biotin synthase (EC 2.8.1.6), encoded by k141_27_12.

Amino acid metabolism: Cysteine and Methionine metabolism
- O Acetyl L homoserine + Hydrogen sulfide => Acetate + L-Homocysteine + H+ in the cytosol. O-aceytlhomoserine thiol lyase, encoded by k141_58_15.

Purine metabolism (De novo)
- 5-amino-1-(5-phospho-D-ribosyl)imidazole + ATP + CO2 + H2O => 5-amino-1-(5-phospho-D-ribosyl)imidazole-4-carboxylate + ADP + 2 H+ + Phosphate in the cytosol. Phosphoribosylaminoimidazole carboxylase  ATP dependent, encoded by k141_8_55.
- ATP + Glycine + 5-Phospho-beta-D-ribosylamine <=> ADP + N1-(5-Phospho-D-ribosyl)glycinamide + H+ + Phosphate in the cytosol. Phosphoribosylamine---glycine ligase (EC 6.3.4.13), encoded by k141_33_19.

IMP Biosynthesis
- 5-amino-1-(5-phospho-D-ribosyl)imidazole + CO2 <=> 5-amino-1-(5-phospho-D-ribosyl)imidazole-4-carboxylate + H+ in the cytosol. Phosphoribosylaminoimidazole carboxylase (EC 4.1.1.21), encoded by k141_8_55 or (k141_75_53 and k141_8_55).

Glycerolipid metabolism
- D-Glyceraldehyde + H+ + NADPH <=> Glycerol + NADP+ in the cytosol. Alcohol dehydrogenase  glycerol  NADP (EC 1.1.1.2, 1.1.1.21, 1.1.1.372, 1.1.1.72), encoded by k141_54_57 or k141_67_419 or k141_93_84.

beta-Alanine metabolism
- L-Carnosine + H2O => Beta-Alanine + L-Histidine in the cytosol. Nalpha-(beta-alanyl)-L-histidine hydrolase IR, encoded by k141_107_118.
- Beta-Alanine + Pyruvate <=> L-Alanine + Malonate semialdehyde in the cytosol. B alanine pyruvate aminotransferase (EC 2.6.1.18), encoded by k141_27_12.

Urea cycle/amino group metabolism
- L-Arginine + H2O => Ornithine + Urea in the cytosol. Arginase (EC 3.5.3.1), encoded by k141_73_52.

Alanine, aspartate and glutamate metabolism
- L-Aspartate + H+ => L-Alanine + CO2 in the cytosol. Aspartate 4-decarboxylase (EC 4.1.1.12), encoded by k141_75_29.

Cell Envelope Biosynthesis, Cellulose Metabolism
- Cellobiose + H2O => 2 D-Glucose in the periplasm. Beta glucosidase  periplasmic, encoded by k141_67_206.

Alternate Carbon and Nitrogen source, Nucleotide Metabolism
- 3-Ureidoisobutyrate + H2O + 2 H+ => L-3-Amino-isobutanoate + CO2 + Ammonium in the cytosol. Beta ureidopropionase, no gene assigned.

ROS Detoxification
- 2 Hydrogen peroxide => 2 H2O + O2 in the cytosol. Catalase (EC 1.11.1.21, 1.11.1.6), encoded by k141_29_120.
- 2 H+ + 2 Superoxide anion => Hydrogen peroxide + O2 in the cytosol. Superoxide dismutase (EC 1.15.1.1), encoded by k141_52_266.

Other function
- Choline + FAD => Betaine aldehyde + FADH2 in the cytosol. Choline dehydrogenase  FAD dependent (EC 1.1.99.1), encoded by k141_67_419.

Alternate Carbon and Nitrogen source, D Amino acids Metabolism
- FAD + H2O + D-Methionine => 2-keto-4-methylthiobutyrate + FADH2 + Ammonium in the cytosol. D Amino acid dehydrogenase  D met, no gene assigned.

Pyrimidine Biosynthesis
- NADH + Orotate + H+ => (S)-Dihydroorotate + NAD+ in the cytosol. Dihydoorotic acid dehydrogenase (EC 1.3.1.14), encoded by k141_93_240.

Alternate Carbon, Ascorbate and Aldarate Metabolism
- 2,5-diketo-D-gluconate + H+ + NADPH => 2-Dehydro-D-gluconate + NADP+ in the cytosol. 2 5 diketo D gluconate reductase, encoded by k141_54_57.
- 2 5 Dioxopentanoate + H2O + NADP+ <=> 2-Oxoglutarate + 2 H+ + NADPH in the cytosol. Ketoglutarate semialdehyde dehydrogenase, no gene assigned.

Methionine Salvage
- 2,3-diketo-5-methylthio-1-phosphopentane + H2O => 1,2-Dihydroxy-5-(methylthio)pent-1-en-3-one + Phosphate in the cytosol. Enolase-phosphatase E1 (EC 3.1.3.77), no gene assigned.

Energy Metabolism
- FADH2 + Menaquinone 8 => FAD + Menaquinol 8 in the cytosol. Menaquinone:FAD oxidoreductase, encoded by k141_84_25 or (k141_84_25 and k141_84_26).

Methane metabolism
- Formate + NAD+ => CO2 + NADH in the cytosol. Formate dehydrogenase (EC 1.2.1.2), encoded by k141_54_35 or k141_97_280.

Phosphate and sulfur
- Flavin mononucleotide reduced C17H21N4O9P + O2 + Taurine => Aminoacetaldehyde C2H5NO + FMN C17H19N4O9P + H2O + H+ + Sulfite in the cytosol. FMN dependent monooxygenase  taurine, no gene assigned.

Photosynthesis
- 2 Reduced ferredoxin + H+ + NADP+ <=> 2 Oxidized ferredoxin + NADPH in the cytosol. Ferredoxin---NADP+ reductase (EC 1.18.1.2), encoded by k141_52_71.
- H+ + NADPH + 0.5 O2 => H2O + NADP+ in the cytosol. Mehler reaction (EC 1.6.3.2), encoded by k141_23_297.

Cholesterol metabolism
- Farnesyl diphosphate + Isopentenyl diphosphate => Geranylgeranyl diphosphate + Diphosphate in the cytosol. Farnesyltranstransferase (EC 2.5.1.29), encoded by k141_29_52 or k141_33_10 or k141_67_371.

Vitamin B12 and protoheme metabolism
- Adenosyl cobinamide + GTP <=> Adenosyl cobinamide phosphate + GDP + H+ in the cytosol. GDOCBIK, encoded by k141_29_5.

Glucan Metabolism
- Beta-1,3/1,4-glucan (Barley, n=4, Glc beta1->3,4 Glc) + 3 H2O => 4 D-Glucose in the cytosol. Glucan hydrolysis by beta-1,4- and beta-1,3 glucosidase, encoded by k141_16_55 or k141_67_222.
- Beta-1,3/1,4-glucan (Barley, n=6, Glc beta1->3,4 Glc) + 5 H2O => 6 D-Glucose in the cytosol. Glucan hydrolysis by beta-1,4- and beta-1,3 glucosidase, encoded by k141_16_55 or k141_67_222.

Putative Transporters
- 4-Aminobutanoate [cytosol] + L-Glutamate [extracellular space] <=> 4-Aminobutanoate [extracellular space] + L-Glutamate [cytosol]. 4-aminobutyrate/glutamate antiport, no gene assigned.

Photorespiration/Glyoxylate Degredation
- Glyoxylate + H+ + NADH + Ammonium => Glycine + H2O + NAD+ in the cytosol. Gylcine dehydrogenase (deamidating), encoded by k141_21_14.

Calvin cycle/Pentose phosphate pathway
- (R)-S-Lactoylglutathione <=> Reduced glutathione + Methylglyoxal in the cytosol. Glyoxalase I; Ni-dependent (EC 4.4.1.5), encoded by k141_107_156.

Glutathione metabolism
- 2 Reduced glutathione + Hydrogen peroxide => Oxidized glutathione + 2 H2O in the extracellular space. Glutathione peroxidase (EC 1.11.1.9), encoded by k141_23_158.
- 2 Reduced glutathione + Hydrogen peroxide => Oxidized glutathione + 2 H2O in the cytosol. Glutathione peridoxase (EC 1.11.1.9), encoded by k141_23_158 or k141_8_344.

Hydrogen production
- H+ + NADPH <=> Hydrogen + NADP+ in the cytosol. Bidirectional [NiFe] Hydrogenase (EC 1.12.1.3, 1.12.1.5), encoded by k141_54_33 and k141_54_35.

Nitrite metabolism
- 2 H+ + Hydroxylamine + NADH <=> H2O + NAD+ + Ammonium in the cytosol. Hydroxylamine reductase (EC 1.7.1.10, 1.7.99.1), encoded by k141_75_87.
- Nitrate + Reduced thioredoxin => H2O + Nitrite + Oxidized thioredoxin in the cytosol. NTRARz, encoded by k141_8_344.

Teichoic acid biosynthesis
- All trans Hexaprenyl diphosphate + Isopentenyl diphosphate => All-trans-Heptaprenyl diphosphate + Diphosphate in the cytosol. Trans-hexaprenyltranstransferase (EC 2.5.1.-), encoded by k141_33_10.

Tyrosine metabolism
- 2-Hydroxyhepta-2-4-dienedioate <=> 2-Oxohept-3-ene-1,7-dioate in the cytosol. 2-hydroxyhepta-2,4-diene-1,7-dioate isomerase, encoded by k141_23_51.
- 2-Oxohept-3-ene-1,7-dioate + H2O => 2,4-Dihydroxyhept-2-enedioate in the cytosol. 2-oxo-hept-3-ene-1,7-dioate hydratase (EC 4.2.1.-), no gene assigned.

Sulfite metabolism
- Mercaptopyruvate + Sulfite => Pyruvate + Thiosulfate in the cytosol. 3-Mercaptopyruvate:Cyanide Sulfurtransferase, no gene assigned.

Citrate cycle (TCA cycle)
- Isocitrate + NAD+ <=> 2-Oxoglutarate + CO2 + NADH in the cytosol. Isocitrate dehydrogenase (NAD) (EC 1.1.1.286, 1.1.1.41), encoded by k141_29_40.

Fatty acid elongation
- Acetyl-CoA + 20 H+ + 7 Malonyl CoA + 14 NADPH => 7 CO2 + 8 CoA + 6 H2O + Hexadecanoate (n-C16:0) + 14 NADP+ in the cytosol. B-ketoacyl synthetase (palmitate, n-C16:0) (EC 2.3.1.41, 2.3.1.85), encoded by (k141_23_3 and k141_67_10) or (k141_67_10 and k141_67_433 and k141_93_97) or (k141_23_3 and k141_40_68 and k141_67_10 and k141_67_433 and k141_93_97).

Channel-type facilitator
- H+ [extracellular space] + Potassium [cytosol] => H+ [cytosol] + Potassium [extracellular space]. Potassium transport out via proton antiport, encoded by k141_23_223.
- Zinc [extracellular space] => Zinc [cytosol]. Cation Diffusion Facilitator (Cdf) Tcdb:2.A.4.2.3, encoded by k141_16_20 or k141_24_62 or k141_67_78.

L-alpha-aminoadipic acid (L-AAA) biosynthesis
- 2-Oxoglutarate + L-Lysine <=> L 2 Aminoadipate 6 semialdehyde + L-Glutamate in the cytosol. R00457, no gene assigned.

Laminarine Metabolism
- H2O + Laminaribiose => 2 D-Glucose in the cytosol. Laminaribiase, encoded by k141_16_55 or k141_67_222.

Membrane Metabolism
- ATP + (R)-3-Hydroxybutanoate + 2 L-Lysine + 2 NADP+ + 3.5 O2 + Octanoyl-CoA (n-C8:0CoA) + Salicylate + L-Serine => ADP + Carboxymycobactin T (R=8 carbon, final carbon is carboxyl group) + CO2 + CoA + 5 H2O + 2 H+ + 2 NADPH + Phosphate in the cytosol. MCBTS3, encoded by k141_93_97.

Cofactor and Prosthetic Group Biosynthesis, Terpenoid backbone biosynthesis
- 2-C-methyl-D-erythritol 4-phosphate + CTP + H+ => 4-(cytidine 5'-diphospho)-2-C-methyl-D-erythritol + Diphosphate in the cytosol. 2-C-methyl-D-erythritol 4-phosphate cytidylyltransferase, encoded by k141_23_88.

Cell Wall/Membrane/Envelope Metabolism
- H2O + 1D-myo-Inositol 1-phosphate => Myo-Inositol + Phosphate in the cytosol. Myo-inositol 1-phosphatase, encoded by k141_8_388.
- Phosphoenolpyruvate + UDP-N-acetyl-D-glucosamine => Phosphate + UDP-N-acetyl-3-O-(1-carboxyvinyl)-D-glucosamine in the cytosol. UDP-N-acetylglucosamine 1-carboxyvinyltransferase, encoded by k141_29_160.

Cofactor biosynthesis: Folate biosynthesis
- 2 H+ + 5,10-Methylenetetrahydrofolate + NADPH => 5-Methyltetrahydrofolate + NADP+ in the cytosol. 5, 10 methylenetetrahydrofolate reductase NADPH (EC 1.5.1.20), encoded by k141_10_61 or k141_86_30.

Respiratory chain
- 3 H+ [cytosol] + Menaquinone 6 [cytosol] + NADPH [cytosol] => 2 H+ [extracellular space] + Menaquinol 6 [cytosol] + NADP+ [cytosol]. NDH 1, encoded by k141_23_221 and k141_23_222 and k141_23_223 and k141_23_227 and k141_23_229 and k141_54_34.

Other
- H+ + Ammonia <=> Ammonium in the cytosol. Ammomnium proton dissociation, spontaneous (no gene).

Biomass and maintenance functions
- ATP + H2O => ADP + H+ + Phosphate in the cytosol. Nucleoside-triphosphatase (ATP) (EC 3.6.1.15, 3.6.1.3, 3.6.1.5, 3.6.1.8, 3.6.3.1, 3.6.3.10, 3.6.3.11, 3.6.3.12, 3.6.3.14, 3.6.3.15, 3.6.3.16, 3.6.3.17, 3.6.3.18, 3.6.3.19, 3.6.3.2, 3.6.3.20, 3.6.3.21, 3.6.3.22, 3.6.3.23, 3.6.3.24, 3.6.3.25, 3.6.3.26, 3.6.3.27, 3.6.3.28, 3.6.3.29, 3.6.3.3, 3.6.3.30, 3.6.3.31, 3.6.3.32, 3.6.3.33, 3.6.3.34, 3.6.3.35, 3.6.3.36, 3.6.3.37, 3.6.3.38, 3.6.3.39, 3.6.3.4, 3.6.3.40, 3.6.3.41, 3.6.3.42, 3.6.3.43, 3.6.3.44, 3.6.3.46, 3.6.3.47, 3.6.3.48, 3.6.3.49, 3.6.3.5, 3.6.3.50, 3.6.3.51, 3.6.3.52, 3.6.3.53, 3.6.3.54, 3.6.3.6, 3.6.3.7, 3.6.3.8, 3.6.3.9, 3.6.4.1, 3.6.4.10, 3.6.4.11, 3.6.4.12, 3.6.4.13, 3.6.4.2, 3.6.4.3, 3.6.4.4, 3.6.4.5, 3.6.4.6, 3.6.4.7, 3.6.4.8, 3.6.4.9), encoded by k141_35_71 or k141_57_10.
- ATP + H2O => ADP + H+ + Phosphate in the cytosol. ATP maintenance requirement (EC 3.6.1.15, 3.6.1.3, 3.6.1.5), no gene assigned.

Aromatic Acid Breakdown
- 5-Carboxy-2-oxohept-3-enedioate + H+ => 2-Hydroxyhepta-2-4-dienedioate + CO2 in the cytosol. OPET decarboxylase, encoded by k141_23_51.

Gluconeogenesis
- H+ + Lipoamide + Pyruvate => S-Acetyldihydrolipoamide + CO2 in the cytosol. Pyruvate dehydrogenase (lipoamide) (EC 1.2.4.1), encoded by k141_14_31.
- S-Acetyldihydrolipoamide + CoA <=> Acetyl-CoA + Dihydrolipoamide in the cytosol. Pyruvate dehydrogenase (dihydrolipoamide) reversible (EC 2.3.1.12, 2.3.1.168), encoded by k141_14_31.

Vitamin B6 metabolism
- Pyridoxamine + Pyruvate <=> L-Alanine + Pyridoxal in the cytosol. Pyridoxamine-pyruvic transaminase, no gene assigned.
- O2 + Pyridoxine => Hydrogen peroxide + Pyridoxal in the cytosol. Pyridoxine oxidase (EC 1.1.3.12, 1.4.3.5), encoded by k141_107_159.

Phenylalanine metabolism
- H2O + O2 + Phenethylamine => Hydrogen peroxide + Ammonium + Phenylacetaldehyde in the cytosol. Phenethylamine oxidase (EC 1.4.3.21, 1.4.3.22, 1.4.3.4, 1.4.3.6), no gene assigned.

Inorganic polyphosphates metabolism
- 47 GDP + Polyphosphate 50 => 47 GTP + Inorganic triphosphate in the cytosol. Polyphosphate utilization  GDP dependent, encoded by k141_52_97.
- 47 ATP + Inorganic triphosphate <=> 47 ADP + Polyphosphate 50 in the cytosol. Polyphosphate kinase  PolyP synthesis, encoded by k141_52_97.

CoA Biosynthesis
- D-4'-Phosphopantothenate + ATP + L-Cysteine => N-((R)-4-Phosphopantothenoyl)-L-cysteine + AMP + H+ + Diphosphate in the cytosol. 4'-Phosphopantothenate:L-cysteine ligase (EC 6.3.2.5), encoded by k141_27_103.

Translation
- Alpha-D-Ribose 5-phosphate + Uracil => H2O + Pseudouridine 5 phosphate in the cytosol. Pseudouridylate synthase, encoded by k141_52_253 or k141_67_355.

Pyridoxine Metabolism
- 2 Hydrogen peroxide + Pyridoxamine => 2 H2O + Ammonium + 0.5 O2 + Pyridoxal in the cytosol. Pyridoxal oxidase (EC 1.4.3.5), encoded by k141_107_159.

Raffinose Metabolism
- H2O + Raffinose => D-Fructose + Melibiose in the cytosol. Raffinose hydrolyzing enzyme (EC 3.2.1.26), encoded by k141_41_15.

Glycogen and sucrose metabolism
- D-Fructose 6-phosphate + UDPglucose => H+ + Sucrose 6-phosphate + UDP in the cytosol. Sucrose phosphate synthase (EC 2.4.1.14), encoded by k141_97_298.

FUM transport
- Fumarate [extracellular space] + Succinate [cytosol] <=> Fumarate [cytosol] + Succinate [extracellular space]. Succinate:fumarate antiporter, encoded by k141_8_466.

Thiamin Biosynthesis
- L-Cysteine + 1-deoxy-D-xylulose + L-Tyrosine => 4-Hydroxy-benzyl alcohol + 4-Methyl-5-(2-hydroxyethyl)-thiazole + CO2 + H2O + 2 H+ + Ammonium + Pyruvate in the cytosol. THZSN, encoded by k141_52_259.

Tryptophan metabolism
- 2-Oxoglutarate + L-Tryptophan <=> L-Glutamate + Indolepyruvate in the cytosol. Tryptophan transaminase (EC 2.6.1.27), encoded by k141_23_100 or k141_58_23 or k141_67_365 or k141_74_6.

Aminosugar metabolism
- H2O + UDP-N-acetyl-D-glucosamine <=> N-Acetyl-D-mannosamine + H+ + UDP in the cytosol. UDP-N-acetyl-D-glucosamine 2-epimerase (Hydrolysis) (EC 3.2.1.183, 5.1.3.14, 5.1.3.7), encoded by k141_52_195 or k141_97_130 or k141_97_330.
- UDP-N-acetyl-D-glucosamine <=> UDP-N-acetyl-D-galactosamine in the cytosol. UDP-N-acetylglucosamine 4-epimerase (EC 5.1.3.2, 5.1.3.7), encoded by k141_52_213 or k141_52_230 or k141_97_130.

Amino sugar and nucleotide sugar metabolism
- H+ + NADH + UDP-N-acetyl-3-O-(1-carboxyvinyl)-D-glucosamine => NAD+ + UDP-N-acetylmuramate in the cytosol. UAGHD, encoded by k141_52_197.